# Valine, leucine and isoleucine degradation - Wolbachia endosymbiont of Ostrinia scapulalis
KEGG pathway wek00280
Organism: Wolbachia endosymbiont of Ostrinia scapulalis (Prokaryotes > Bacteria > Alphaproteobacteria > Wolbachia)
Derived from the reference map by orthology, which does not show that the pathway is active here.
Class: Metabolism > Amino acid metabolism

## Reactions
Enzyme N6-(dihydrolipoyl)lysine => Enzyme N6-(lipoyl)lysine. Enzyme N6-(dihydrolipoyl)lysine + NAD+ <=> Enzyme N6-(lipoyl)lysine + NADH + H+ (R07618, EC 1.8.1.4). Catalysed by dihydrolipoyl dehydrogenase: lpdA (M1L26_000066), lpdA (M1L26_000635).
Propanoyl-CoA => (S)-Methylmalonyl-CoA. ATP + Propanoyl-CoA + HCO3- <=> ADP + Orthophosphate + (S)-Methylmalonyl-CoA (R01859, EC 6.4.1.3). Catalysed by propionyl-CoA carboxylase alpha subunit: M1L26_000939; propionyl-CoA carboxylase beta subunit: M1L26_000152.
